One subsystem of Brucella_melitensis_16M_SEED_model (yw595/SEED), a genome-scale metabolic model of Brucella melitensis: 3 reactions and 2 genes.

1. MECDPDH
   NADH + H+ + 2-C-methyl-D-erythritol2-4-cyclodiphosphate → H2O + NAD + 1-Hydroxy-2-methyl-2-butenyl 4-diphosphate  (cytosol)
   Genes: peg.269

2. 1-hydroxy-2-methyl-2-(E)-butenyl 4-diphosphate reductase (ipdp), EC 1.17.1.2
   NADH + H+ + 1-Hydroxy-2-methyl-2-butenyl 4-diphosphate → H2O + NAD + Isopentenyldiphosphate  (cytosol)
   Genes: peg.1458

3. 1-hydroxy-2-methyl-2-(E)-butenyl 4-diphosphate reductase (dmpp), EC 1.17.1.2
   NADH + H+ + 1-Hydroxy-2-methyl-2-butenyl 4-diphosphate → H2O + NAD + DMAPP  (cytosol)
   Genes: peg.1458

Genes: peg.1458, peg.269

Subsystem: Isoprenoid Biosynthesis